# De Novo Triacylglycerol Biosynthesis TG(22:0/18:3(9Z,12Z,15Z)/24:0) (SMP0169767, PW171436)

Organism: Rattus norvegicus
Category: Metabolite Pathway / Metabolic
Propagated by homology from SMP0019941

## Description
A triglyceride (TG, triacylglycerol, TAG, or triacylglyceride) is an ester derived from glycerol and three fatty acids. Triglycerides are the main constituents of body fat in humans and other animals, as well as vegetable fat. They are also present in the blood to enable the bidirectional transference of adipose fat and blood glucose from the liver, and are a major component of human skin oils. (Wikipedia) De novo biosynthesis of triglycerides is also known as the phosphatidic acid pathway, and it is mainly associated with the liver and adipose tissue. All membrane-localized enzymes are coloured dark green in the image. First, dihydroxyacetone phosphate (or glycerone phosphate) from glycolysis is used by the cytosolic enzyme glycerol-3-phosphate dehydrogenase [NAD(+)] to synthesize sn-glycerol 3-phosphate. Second, the mitochondrial outer membrane enzyme glycerol-3-phosphate acyltransferase esterifies an acyl-group to the sn-1 position of sn-glycerol 3-phosphate to form 1-acyl-sn-glycerol 3-phosphate (lysophosphatidic acid or LPA). The next three steps are localized to the endoplasmic reticulum membrane. The enzyme 1-acyl-sn-glycerol-3-phosphate acyltransferase converts LPA into phosphatidic acid (1,2-diacyl-sn-glycerol 3-phosphate) by esterifying an acyl-group to the sn-2 position of the glycerol backbone. Next, magnesium-dependent phosphatidate phosphatase catalyzes the conversion of phosphatidic acid into diacylglycerol. Last, the enzyme diacylglycerol O-acyltransferase synthesizes triacylglycerol from diacylglycerol and a fatty acyl-CoA.

## Reactions among these elements
1. Dihydroxyacetone phosphate + NADH => Glycerol 3-phosphate + NAD; enzyme: Glycerol-3-phosphate dehydrogenase [NAD(+)], cytoplasmic
2. Docosanoyl-CoA + Glycerol 3-phosphate => Coenzyme A + LysoPA(22:0/0:0); enzyme: Glycerol-3-phosphate acyltransferase (Gpat2)
3. LysoPA(22:0/0:0) + α-Linolenoyl-CoA => Coenzyme A + PA(22:0/18:3(9Z,12Z,15Z)); enzyme: 1-Acyl-sn-glycerol-3-phosphate acyltransferase
4. PA(22:0/18:3(9Z,12Z,15Z)) + Water => DG(22:0/18:3(9Z,12Z,15Z)/0:0) + Phosphate; enzyme: Phosphatidate phosphatase
5. DG(22:0/18:3(9Z,12Z,15Z)/0:0) + Tetracosanoyl-CoA   => TG(22:0/18:3(9Z,12Z,15Z)/24:0) + Coenzyme A; enzyme: Diacylglycerol O-acyltransferase

## Proteins
Glycerol-3-phosphate dehydrogenase [NAD(+)], cytoplasmic (Gpd1, Q5I0F4)

## Metabolites
Coenzyme A; DG(22:0/18:3(9Z,12Z,15Z)/0:0); Dihydroxyacetone phosphate; Docosanoyl-CoA; Glycerol 3-phosphate; Hydrogen Ion; LysoPA(22:0/0:0); NAD; NADH; PA(22:0/18:3(9Z,12Z,15Z)); Phosphate; Tetracosanoyl-CoA  ; TG(22:0/18:3(9Z,12Z,15Z)/24:0); Water; α-Linolenoyl-CoA

## References
PMID 15057822, PMID 22673903